Pyruvate metabolism in Streptococcus mitis SK1080
Subsystem of AGORA2 Streptococcus mitis SK1080, a genome-scale metabolic model of Streptococcus mitis SK1080, version 2.01. It holds 19 reactions and 33 genes.

- Acetate + ATP <=> Acetyl phosphate + ADP in the cytosol. acetate kinase (EC 2.7.2.1), encoded by WP_000167763.1 or HMPREF9957_RS08180.
- Acetyl-CoA + phosphate <=> Acetyl phosphate + CoA in the cytosol. phosphotransacetylase (EC 2.3.1.8), encoded by WP_000451582.1 or HMPREF9957_RS06780.
- (R)-Acetoin <=> (S)-Acetoin in the cytosol. (R)-Acetoin racemase, encoded by WP_000085014.1 or HMPREF9957_RS04895.
- D-Glyceraldehyde + H+ + NADH <=> Glycerol + NAD+ in the cytosol. alcohol dehydrogenase (glycerol) (EC 1.1.1.1), encoded by WP_000649457.1 or HMPREF9957_RS08135 or HMPREF9957_RS08605.
- H2O + (S)-lactaldehyde + NAD+ => 2 H+ + L-lactate + NADH in the cytosol. Lactaldehyde Dehydrogenase (EC 1.2.1.22), encoded by HMPREF9957_RS09295.
- L-lactate => Acetaldehyde + Formate in the cytosol. S lactate acetaldehyde lyase formate forming, encoded by HMPREF9957_RS05055.
- Acetaldehyde + CoA + NAD+ <=> Acetyl-CoA + H+ + NADH in the cytosol. acetaldehyde dehydrogenase (acetylating) (EC 1.2.1.10), encoded by HMPREF9957_RS08135.
- Acetyl-CoA + Carboxybiotin-carboxyl-carrier protein => Holocarboxylase (biotin covalent bound to Lys residue of apoC) + Malonyl-CoA in the cytosol. Acetyl-CoA:carbon-dioxide ligase (ADP-forming) (EC 6.4.1.2), encoded by HMPREF9957_RS09010 and HMPREF9957_RS09015.
- 2 Ferricytochrome c + L-lactate => 2 Ferrocytochrome C + 2 H+ + Pyruvate in the cytosol. L-Lactate dehydrogenase, irreversible, encoded by HMPREF9957_RS06030 or WP_000204726.1.
- 2-Oxobutanoate + H+ + Pyruvate => (S)-2-Aceto-2-hydroxybutanoate + CO2 in the cytosol. 2-aceto-2-hydroxybutanoate synthase (EC 2.2.1.6), encoded by WP_000411735.1.
- CoA + Pyruvate => Acetyl-CoA + Formate in the cytosol. pyruvate formate lyase (EC 2.3.1.54), encoded by (HMPREF9957_RS04340 or HMPREF9957_RS04665 or HMPREF9957_RS09080) or (HMPREF9957_RS04925 or HMPREF9957_RS04310).
- H+ + O2 + phosphate + Pyruvate => Acetyl phosphate + CO2 + Hydrogen peroxide in the cytosol. pyruvate oxidase (EC 1.2.3.3), encoded by WP_000191829.1 or HMPREF9957_RS10290.
- L-lactate + Ubiquinone-8 => Pyruvate + Ubiquinol-8 in the cytosol. L-Lactate dehydrogenase (ubiquinone) (EC 1.1.2.3), encoded by HMPREF9957_RS06030 or WP_000204726.1.
- L-lactate + Menaquinone 8 => Menaquinol 8 + Pyruvate in the cytosol. L-Lactate dehydrogenase (menaquinone) (EC 1.1.2.3), encoded by HMPREF9957_RS06030 or WP_000204726.1.
- glycolaldehyde + H+ + NADH <=> 1,2-Ethanediol + NAD+ in the cytosol. Lactaldehyde reductase (glycolaldehyde), encoded by WP_000190396.1.
- H+ + Oxaloacetate + phosphate <=> CO2 + H2O + Phosphoenolpyruvate in the cytosol. phosphoenolpyruvate carboxylase, reversible (EC 4.1.1.31), encoded by WP_000058209.1 or HMPREF9957_RS10855.
- glycerone + Phosphoenolpyruvate => Dihydroxyacetone phosphate + Pyruvate in the cytosol. Dihydroxyacetone phosphotransferase (EC 2.7.1.121), encoded by HMPREF9957_RS05330 or HMPREF9957_RS05330 or HMPREF9957_RS05335 or HMPREF9957_RS05340.
- H2O + (R)-S-lactoylglutathionate(1-) => Reduced glutathione + H+ + D-lactate in the cytosol. Hydroxyacylglutathione Hydrolase (EC 3.1.2.6), encoded by HMPREF9957_RS11270.
- Reduced glutathione + methylglyoxal => (R)-S-lactoylglutathionate(1-) in the cytosol. Lactoylglutathione Lyase (EC 4.4.1.5), encoded by WP_000365359.1 or HMPREF9957_RS05690 or WP_000157153.1.